Phospholipid Biosynthesis CL(14:0/15:0cycw5/17:0cycw7/14:0) (SMP0593149)

Organism: Escherichia coli (strain MS 21-1)
Category: Metabolite Pathway / Metabolic

Summary
Phospholipids are membrane components in E. coli. The major phospholipids of E. coli are phosphatidylethanolamine, phosphatidylglycerol, and cardiolipin. All phospholipids contain sn-glycerol-3-phosphate esterified with fatty acids at the sn-1 and sn-2 positions. The reaction starts from a glycerone phosphate (dihydroxyacetone phosphate) produced in glycolysis. The glycerone phosphate is transformed into an sn-glycerol 3-phosphate (glycerol 3 phosphate) by NADPH-driven glycerol-3-phosphate dehydrogenase. sn-Glycerol 3-phosphate is transformed to a 1-acyl-sn-glycerol 3-phosphate (lysophosphatidic acid). This can be achieved by an sn-glycerol-3-phosphate acyltransferase that interacts either with a long-chain acyl-CoA or with an acyl-[acp]. The 1-acyl-sn-glycerol 3-phosphate is transformed into a 1,2-diacyl-sn-glycerol 3-phosphate (phosphatidic acid) through a 1-acylglycerol-3-phosphate O-acyltransferase. This compound is then converted into a CPD-diacylglycerol through a CTP phosphatidate cytididyltransferase. CPD-diacylglycerol can be transformed either into an L-1-phosphatidylserine or an L-1-phosphatidylglycerol-phosphate through a phosphatidylserine synthase or a phosphatidylglycerophosphate synthase, respectively. The L-1-phosphatidylserine transforms into L-1-phosphatidylethanolamine through a phosphatidylserine decarboxylase. On the other hand, L-1-phosphatidylglycerol-phosphate gets transformed into an L-1-phosphatidyl-glycerol through a phosphatidylglycerophosphatase. These 2 products combine to produce a cardiolipin and an ethanolamine. The L-1 phosphatidyl-glycerol can also interact with cardiolipin synthase resulting in a glycerol and a cardiolipin.

Reactions among these elements
1. acyl-[acp]  + Glycerol 3-phosphate => a holo-[acyl-carrier protein] + LysoPA(14:0/0:0); catalyst: glycerol-3-phosphate acyltransferase
2. PG(17:0cycw7/14:0) + PE(14:0/15:0cycw5) => Ethanolamine + CL(14:0/15:0cycw5/17:0cycw7/14:0); catalyst: cardiolipin synthase c
3. PG(17:0cycw7/14:0) + PG(14:0/15:0cycw5) => Glycerol + CL(14:0/15:0cycw5/17:0cycw7/14:0); catalyst: cardiolipin synthase
4. Tetradecanoyl-CoA  + Glycerol 3-phosphate => Coenzyme A + LysoPA(14:0/0:0); catalyst: Glycerol-3-phosphate acyltransferase, glycerol-3-phosphate acyltransferase

Proteins
Glycerol-3-phosphate dehydrogenase [NAD(P)+]; Glycerol-3-phosphate acyltransferase; 1-acyl-sn-glycerol-3-phosphate acyltransferase; Phosphatidate cytidylyltransferase; CDP-diacylglycerol--serine O-phosphatidyltransferase; Phosphatidylserine decarboxylase proenzyme; CDP-diacylglycerol--glycerol-3-phosphate 3-phosphatidyltransferase; Phosphatidylglycerophosphatase B; Phosphatidylglycerophosphatase A; Cardiolipin synthase C; Cardiolipin synthase; Pyruvate dehydrogenase

Genes in the diagram
ybhO, plsB, plsC

Metabolites
9,10-Methylenetetradecanoyl-CoA; acyl-[acp] ; a holo-[acyl-carrier protein]; CDP-DG(14:0/15:0cycw5); CDP-DG(17:0cycw7/14:0); CL(14:0/15:0cycw5/17:0cycw7/14:0); Cytidine monophosphate; Cytidine triphosphate; Dihydroxyacetone phosphate; Ethanolamine; Glycerol; Glycerol 3-phosphate; L-Serine; LysoPA(14:0/0:0); NADP; NADPH; PA(14:0/15:0cycw5); PE(14:0/15:0cycw5); PG(14:0/15:0cycw5); PG(17:0cycw7/14:0); PGP(17:0cycw7/14:0); PS(14:0/15:0cycw5); Tetradecanoyl-CoA 

References
PMID 8041620, PMID 9278503, PMID 16738553, PMID 10074094, PMID 6251087, PMID 6997313, PMID 1557036, PMID 2995358, PMID 2002065, PMID 9205837, PMID 3042771, PMID 7610040, PMID 3003065, PMID 8195097, PMID 9097040, PMID 2846511, PMID 8940025